Pathway: C5-Branched dibasic acid metabolism - Sulfurospirillum diekertiae JPD-1
KEGG pathway sulj00660
Organism: Sulfurospirillum diekertiae JPD-1 (Prokaryotes > Bacteria > Campylobacterota > Sulfurospirillum)
The steps and any description are KEGG's general ones. This genome's genes are matched to them by orthology.
Class: Metabolism > Carbohydrate metabolism

## Isoleucine biosynthesis, pyruvate => 2-oxobutanoate (module M00535, partly present)
1. Pyruvate => (R)-2-Methylmalate. Reaction R07399. No gene is listed for this step.
2. (R)-2-Methylmalate <=> 2-Methylmaleate. (R)-2-Methylmalate <=> 2-Methylmaleate + H2O (R03896, EC 4.2.1.35). Catalysed by 3-isopropylmalate/(R)-2-methylmalate dehydratase large subunit: SJPD1_2834, SJPD1_0014; 3-isopropylmalate/(R)-2-methylmalate dehydratase small subunit: SJPD1_1892, SJPD1_0015.
3. 2-Methylmaleate <=> D-erythro-3-Methylmalate. 2-Methylmaleate + H2O <=> D-erythro-3-Methylmalate (R03898, EC 4.2.1.35). Catalysed by 3-isopropylmalate/(R)-2-methylmalate dehydratase large subunit: SJPD1_2834, SJPD1_0014; 3-isopropylmalate/(R)-2-methylmalate dehydratase small subunit: SJPD1_1892, SJPD1_0015.
4. D-erythro-3-Methylmalate <=> 2-Oxobutanoate. 2-Oxobutanoate + CO2 + NADH + H+ <=> D-erythro-3-Methylmalate + NAD+ (R00994, EC 1.1.1.85). Catalysed by 3-isopropylmalate dehydrogenase: SJPD1_1891.

## Further reactions
- Pyruvate => (S)-2-Acetolactate. (S)-2-Acetolactate + CO2 <=> 2 Pyruvate (R00226, EC 2.2.1.6). Catalysed by acetolactate synthase I/II/III large subunit: SJPD1_1612, SJPD1_2233; acetolactate synthase I/III small subunit: SJPD1_1613.
- L-threo-3-Methylaspartate <=> L-Glutamate (R00262, EC 5.4.99.1). Catalysed by methylaspartate mutase sigma subunit: SJPD1_1762; methylaspartate mutase epsilon subunit: SJPD1_1761.
- Itaconate <=> Itaconyl-CoA. ATP + Itaconate + CoA <=> ADP + Orthophosphate + Itaconyl-CoA (R02404, EC 6.2.1.5). Catalysed by succinyl-CoA synthetase alpha subunit: SJPD1_1423; succinyl-CoA synthetase beta subunit: SJPD1_1422.
